# Metabolic pathways - Paenibacillus polymyxa Sb3-1 (part 5 of 7)
KEGG pathway ppoy01100
Organism: Paenibacillus polymyxa Sb3-1 (Prokaryotes > Bacteria > Bacilli > Paenibacillus)
The steps and any description are KEGG's general ones. This genome's genes are matched to them by orthology.

Further reactions
  Acetoacetate <=> Acetone. Acetoacetate <=> Acetone + CO2 (R01366, EC 4.1.1.4). Catalysed by acetoacetate decarboxylase: RE92_05830, RE92_24155.
  dTDP-3,4-dioxo-2,6-dideoxy-D-glucose <=> dTDP-4-oxo-2,6-dideoxy-D-glucose. dTDP-3,4-dioxo-2,6-dideoxy-D-glucose + NADPH + H+ <=> dTDP-4-oxo-2,6-dideoxy-D-glucose + NADP+ (R05526, EC 1.1.1.384). Catalysed by dTDP-3,4-didehydro-2,6-dideoxy-alpha-D-glucose 3-reductase: RE92_17275.
  L-Serine <=> Pyruvate. L-Serine <=> Pyruvate + Ammonia (R00220, EC 4.3.1.17, 4.3.1.19). Catalysed by L-serine dehydratase: RE92_09765, RE92_09770; threonine dehydratase: RE92_07615.
  3-Aminopropanal <=> beta-Alanine. 3-Aminopropanal + NAD+ + H2O <=> beta-Alanine + NADH + H+ (R00904, EC 1.2.1.3). Catalysed by aldehyde dehydrogenase (NAD+): RE92_11300.
  UDP-N-acetyl-alpha-D-glucosamine <=> UDP-N-acetyl-2-amino-2-deoxy-D-glucuronate. UDP-N-acetyl-alpha-D-glucosamine + 2 NAD+ + H2O <=> UDP-N-acetyl-2-amino-2-deoxy-D-glucuronate + 2 NADH + 2 H+ (R00421, EC 1.1.1.136). Catalysed by UDP-N-acetyl-D-glucosamine dehydrogenase: RE92_17360.
  Decaprenol phosphate + UDP-N-acetyl-D-glucosamine <=> GlcNAc-pyrophosphoryldecaprenol. UDP-N-acetyl-D-glucosamine + Decaprenol phosphate <=> UMP + GlcNAc-pyrophosphoryldecaprenol (R12075, EC 2.7.8.35). Catalysed by UDP-GlcNAc:undecaprenyl-phosphate/decaprenyl-phosphate GlcNAc-1-phosphate transferase: RE92_14095.
  S-Adenosyl-L-homocysteine <=> L-Homocysteine. S-Adenosyl-L-homocysteine + H2O <=> Adenosine + L-Homocysteine (R00192, EC 3.13.2.1). Catalysed by adenosylhomocysteinase: RE92_20435.
  1D-myo-Inositol 3-phosphate <=> myo-Inositol. 1D-myo-Inositol 3-phosphate + H2O <=> myo-Inositol + Orthophosphate (R01187, EC 3.1.3.25). Catalysed by myo-inositol-1(or 4)-monophosphatase: RE92_07965.
  L-Arginine <=> Agmatine. L-Arginine <=> Agmatine + CO2 (R00566, EC 4.1.1.19). Catalysed by arginine decarboxylase: RE92_21025.
  N4-Acetylaminobutanal <=> 4-Acetamidobutanoate. N4-Acetylaminobutanal + NAD+ + H2O <=> 4-Acetamidobutanoate + NADH + H+ (R05050, EC 1.2.1.3). Catalysed by aldehyde dehydrogenase (NAD+): RE92_11300.
  1-Acyl-sn-glycerol 3-phosphate <=> Phosphatidate. Phosphatidate + CoA <=> 1-Acyl-sn-glycerol 3-phosphate + Acyl-CoA (R02241, EC 2.3.1.51). Catalysed by 1-acyl-sn-glycerol-3-phosphate acyltransferase: RE92_21995.
  2,5-Dioxopentanoate <=> 2-Oxoglutarate. 2,5-Dioxopentanoate + NADP+ + H2O <=> 2-Oxoglutarate + NADPH + H+ (R00264, EC 1.2.1.3). Catalysed by aldehyde dehydrogenase (NAD+): RE92_11300.
  (S)-1-Pyrroline-5-carboxylate <=> L-Proline. L-Proline + NAD+ <=> (S)-1-Pyrroline-5-carboxylate + NADH + H+ (R01248, EC 1.5.1.2). Catalysed by pyrroline-5-carboxylate reductase: RE92_22380.
  alpha-D-Glucose 6-phosphate <=> D-Glucose 1-phosphate. D-Glucose 1-phosphate <=> alpha-D-Glucose 6-phosphate (R00959, EC 5.4.2.2). Catalysed by phosphoglucomutase: RE92_14075.
  Pectin <=> Pectate. Pectin + n H2O <=> n Methanol + Pectate (R02362, EC 3.1.1.11). Catalysed by pectinesterase: RE92_20685.
  Kanosamine 6-phosphate <=> Kanosamine. Kanosamine 6-phosphate + H2O <=> Kanosamine + Orthophosphate (R10547, EC 3.1.3.92). Catalysed by kanosamine-6-phosphate phosphatase: RE92_06855.
  Dihydrolipoylprotein <=> Enzyme N6-(dihydrolipoyl)lysine. Dihydrolipoylprotein + Lipoyl-carrier protein E2 <=> Glycine cleavage system H + Enzyme N6-(dihydrolipoyl)lysine (R12432, EC 2.3.1.204). Catalysed by lipoyl-[GcvH]:protein N-lipoyltransferase: RE92_08025.
  L-Arogenate <=> L-Phenylalanine. L-Arogenate <=> L-Phenylalanine + H2O + CO2 (R00691, EC 4.2.1.51). Catalysed by prephenate dehydratase: RE92_17920.
  Nitrate <=> Nitrite. Nitrate + Hydroquinone <=> Nitrite + Quinone + H2O (R09497, EC 1.7.5.1). Catalysed by nitrate reductase / nitrite oxidoreductase, alpha subunit: narZ; nitrate reductase / nitrite oxidoreductase, beta subunit: narH; nitrate reductase gamma subunit: RE92_19205.
  UDP-N-acetyl-alpha-D-glucosamine <=> UDP-N-acetyl-D-mannosamine (R00420, EC 5.1.3.14). Catalysed by UDP-N-acetylglucosamine 2-epimerase (non-hydrolysing): RE92_13970, RE92_17060.
  Hexadecanoic acid <=> Palmitoyl-CoA. ATP + Hexadecanoic acid + CoA <=> AMP + Palmitoyl-CoA + Diphosphate (R01280, EC 6.2.1.3). Catalysed by long-chain-fatty-acid---CoA ligase: RE92_11305.
  D-Ribose 5-phosphate <=> 5-Phospho-alpha-D-ribose 1-diphosphate. ATP + D-Ribose 5-phosphate <=> AMP + 5-Phospho-alpha-D-ribose 1-diphosphate (R01049, EC 2.7.6.1). Catalysed by ribose-phosphate pyrophosphokinase: RE92_11505.
  D-Ribose 5-phosphate + D-Glyceraldehyde 3-phosphate + L-Glutamine <=> Pyridoxal phosphate. D-Ribose 5-phosphate + D-Glyceraldehyde 3-phosphate + L-Glutamine <=> Pyridoxal phosphate + L-Glutamate + 3 H2O + Orthophosphate (R10089, EC 4.3.3.6). Catalysed by pyridoxal 5'-phosphate synthase pdxS subunit: RE92_11245; pyridoxal 5'-phosphate synthase pdxT subunit: RE92_11240.
  2-Oxoadipate <=> Glutaryl-CoA. 2-Oxoadipate + CoA + NAD+ <=> Glutaryl-CoA + CO2 + NADH + H+ (R01933, EC 1.2.1.-). Catalysed by dihydrolipoyl dehydrogenase: RE92_08585, RE92_21740, RE92_23205; 2-oxoglutarate dehydrogenase E2 component (dihydrolipoamide succinyltransferase): RE92_04915.
  Malonyl-[acyl-carrier protein] + Hexadecanoyl-[acp] <=> 3-Oxostearoyl-[acp]. Hexadecanoyl-[acp] + Malonyl-[acyl-carrier protein] <=> 3-Oxostearoyl-[acp] + Acyl-carrier protein + CO2 (R07762, EC 2.3.1.179). Catalysed by 3-oxoacyl-[acyl-carrier-protein] synthase II: RE92_02600, RE92_03115, RE92_11290.
  3-Oxostearoyl-[acp] <=> (3R)-3-Hydroxyoctadecanoyl-[acyl-carrier protein]. 3-Oxostearoyl-[acp] + NADPH + H+ <=> (3R)-3-Hydroxyoctadecanoyl-[acyl-carrier protein] + NADP+ (R07763, EC 1.1.1.100). Catalysed by 3-oxoacyl-[acyl-carrier protein] reductase: RE92_02075, RE92_02610, RE92_07435, RE92_12450, RE92_12475, fabG, RE92_23470.
  (3R)-3-Hydroxyoctadecanoyl-[acyl-carrier protein] <=> (2E)-Octadecenoyl-[acp]. (3R)-3-Hydroxyoctadecanoyl-[acyl-carrier protein] <=> (2E)-Octadecenoyl-[acp] + H2O (R07764, EC 2.3.1.-, 4.2.1.-). Catalysed by 3-hydroxyacyl-[acyl-carrier-protein] dehydratase: RE92_11285, RE92_14070.
  (2E)-Octadecenoyl-[acp] <=> Octadecanoyl-[acyl-carrier protein]. (2E)-Octadecenoyl-[acp] + NADH + H+ <=> Octadecanoyl-[acyl-carrier protein] + NAD+ (R07765, EC 1.3.1.9). Catalysed by enoyl-[acyl-carrier protein] reductase I: RE92_11310.
  Octanoic acid <=> [Lipoyl-carrier protein E2]-N6-octanoyl-L-lysine. ATP + Octanoic acid + Lipoyl-carrier protein E2 <=> [Lipoyl-carrier protein E2]-N6-octanoyl-L-lysine + AMP + Diphosphate (R12429, EC 6.3.1.20). Catalysed by lipoate---protein ligase: RE92_05270.
  Retinol <=> Retinal. Retinol + NAD+ <=> Retinal + NADH + H+ (R02124, EC 1.1.1.1). Catalysed by S-(hydroxymethyl)glutathione dehydrogenase / alcohol dehydrogenase: RE92_12390; alcohol dehydrogenase, propanol-preferring: RE92_00075, adhP (RE92_10275).
  CoA <=> Acyl-carrier protein. CoA + Apo-[acyl-carrier protein] <=> Adenosine 3',5'-bisphosphate + Acyl-carrier protein (R01625, EC 2.7.8.7, 2.7.8.-). Catalysed by holo-[acyl-carrier protein] synthase: RE92_08120; 4'-phosphopantetheinyl transferase: RE92_04360, RE92_20805.
  Butanoyl-CoA <=> Acetoacetyl-CoA. Butanoyl-CoA + Acetoacetate <=> Butanoic acid + Acetoacetyl-CoA (R01365, EC 2.8.3.9). Catalysed by acetate CoA/acetoacetate CoA-transferase alpha subunit: RE92_05835; acetate CoA/acetoacetate CoA-transferase beta subunit: RE92_05840.
  Acetoacetyl-CoA <=> Acetoacetate. Acetoacetyl-CoA + Acetate <=> Acetoacetate + Acetyl-CoA (R01359, EC 2.8.3.8). Catalysed by acetate CoA/acetoacetate CoA-transferase alpha subunit: RE92_05835; acetate CoA/acetoacetate CoA-transferase beta subunit: RE92_05840.
  Acetoacetyl-CoA <=> (S)-3-Hydroxybutanoyl-CoA. (S)-3-Hydroxybutanoyl-CoA + NADP+ <=> Acetoacetyl-CoA + NADPH + H+ (R01976, EC 1.1.1.157). Catalysed by 3-hydroxybutyryl-CoA dehydrogenase: RE92_22320.
  Crotonoyl-CoA <=> Butanoyl-CoA. Butanoyl-CoA + NAD+ <=> Crotonoyl-CoA + NADH + H+ (R01171, EC 1.3.1.44). Catalysed by enoyl-[acyl-carrier protein] reductase / trans-2-enoyl-CoA reductase (NAD+): RE92_03570, RE92_18675.
  Propanoyl-CoA <=> Propanoyl phosphate. Propanoyl-CoA + Orthophosphate <=> Propanoyl phosphate + CoA (R00921, EC 2.3.1.8). Catalysed by putative phosphotransacetylase: RE92_02005.
  Propanoyl-CoA <=> Enzyme N6-(S-propyldihydrolipoyl)lysine. Propanoyl-CoA + Enzyme N6-(dihydrolipoyl)lysine <=> CoA + Enzyme N6-(S-propyldihydrolipoyl)lysine (R10998, EC 2.3.1.168). Catalysed by 2-oxoisovalerate dehydrogenase E2 component (dihydrolipoyl transacylase): RE92_21755.
  Fumarate <=> L-Aspartate. L-Aspartate <=> Fumarate + Ammonia (R00490, EC 4.3.1.1). Catalysed by aspartate ammonia-lyase: aspA (RE92_19670), RE92_22445.
  L-Glutamate <=> L-Glutamine. L-Glutamine + H2O <=> L-Glutamate + Ammonia (R00256, EC 3.5.1.2, 6.3.5.5). Catalysed by glutaminase: RE92_23705; carbamoyl-phosphate synthase large subunit: RE92_20615; carbamoyl-phosphate synthase small subunit: RE92_20610; phosphoribosylformylglycinamidine synthase subunit PurQ / glutaminase: RE92_07750.
  2-Oxoglutaramate <=> 2-Oxoglutarate. 2-Oxoglutaramate + H2O <=> 2-Oxoglutarate + Ammonia (R00269, EC 3.5.1.3). Catalysed by omega-amidase: RE92_22400.
  L-Glutamate <=> D-Glutamate (R00260, EC 5.1.1.3). Catalysed by glutamate racemase: RE92_01720, RE92_03485, RE92_24225.
  2-Oxoglutarate <=> L-Glutamate. 2 L-Glutamate + NADP+ <=> L-Glutamine + 2-Oxoglutarate + NADPH + H+ (R00114, EC 1.4.1.13). Catalysed by glutamate synthase (NADPH) large chain: RE92_06105; glutamate synthase (NADPH) small chain: RE92_23220.
  Pyridoxine <=> Pyridoxine phosphate. ATP + Pyridoxine <=> ADP + Pyridoxine phosphate (R01909, EC 2.7.1.35). Catalysed by pyridoxine kinase: RE92_15480.
  Glycine <=> L-Threonine. L-Threonine <=> Glycine + Acetaldehyde (R00751, EC 4.1.2.48). Catalysed by threonine aldolase: RE92_15270.
  Ammonia <=> Hydroxylamine. Ammonia + NAD+ + H2O <=> Hydroxylamine + NADH + H+ (R00143, EC 1.7.99.1). Catalysed by hydroxylamine reductase: RE92_06425.
  Acetate <=> Acetyl adenylate. ATP + Acetate <=> Diphosphate + Acetyl adenylate (R00316, EC 6.2.1.1). Catalysed by acetyl-CoA synthetase: RE92_00440, RE92_21110.
  Acetyl adenylate <=> Acetyl-CoA. Acetyl adenylate + CoA <=> AMP + Acetyl-CoA (R00236, EC 6.2.1.1). Catalysed by acetyl-CoA synthetase: RE92_00440, RE92_21110.
  Acetaldehyde <=> Acetate. Acetaldehyde + NAD+ + H2O <=> Acetate + NADH + H+ (R00710, EC 1.2.1.3). Catalysed by aldehyde dehydrogenase (NAD+): RE92_11300.
  Acetaldehyde <=> Phosphonoacetaldehyde. Phosphonoacetaldehyde + H2O <=> Acetaldehyde + Orthophosphate (R00747, EC 3.11.1.1). Catalysed by phosphonoacetaldehyde hydrolase: RE92_09240.
  alpha-D-Ribose 1,2-cyclic phosphate 5-phosphate <=> D-Ribose 1,5-bisphosphate. alpha-D-Ribose 1,2-cyclic phosphate 5-phosphate + H2O <=> D-Ribose 1,5-bisphosphate (R10205, EC 3.1.4.55). Catalysed by phosphoribosyl 1,2-cyclic phosphate phosphodiesterase: RE92_05290.
  Pyruvate <=> Acetyl-CoA. Acetyl-CoA + Formate <=> CoA + Pyruvate (R00212, EC 2.3.1.54). Catalysed by formate C-acetyltransferase: RE92_21480.
  Pyruvate <=> (S)-Lactate. (S)-Lactate + NAD+ <=> Pyruvate + NADH + H+ (R00703, EC 1.1.1.27). Catalysed by L-lactate dehydrogenase: ldh (RE92_09445), RE92_23580.
  Pyruvate <=> L-Cysteine. L-Cysteine + H2O <=> Hydrogen sulfide + Pyruvate + Ammonia (R00782, EC 4.4.1.1, 4.4.1.13). Catalysed by cysteine-S-conjugate beta-lyase: RE92_04635; cystathionine gamma-lyase / homocysteine desulfhydrase: RE92_01315.
  L-Cystine <=> Thiocysteine. L-Cystine + H2O <=> Pyruvate + Ammonia + Thiocysteine (R02408, EC 4.4.1.1, 4.4.1.13). Catalysed by cysteine-S-conjugate beta-lyase: RE92_04635; cystathionine gamma-lyase / homocysteine desulfhydrase: RE92_01315.
  D-Alanine <=> D-Alanyl-D-alanine. ATP + 2 D-Alanine <=> ADP + Orthophosphate + D-Alanyl-D-alanine (R01150, EC 6.3.2.4). Catalysed by D-alanine-D-alanine ligase: RE92_00225, ddl (RE92_07980).
  D-Alanine <=> O-D-Alanyl-poly(ribitol phosphate). ATP + D-Alanine + Poly(ribitol phosphate) <=> AMP + Diphosphate + O-D-Alanyl-poly(ribitol phosphate) (R02718, EC 6.1.1.13). Catalysed by D-alanine--poly(phosphoribitol) ligase subunit 1: RE92_23250.
  Pyruvate <=> Mercaptopyruvate. Mercaptopyruvate + Thioredoxin <=> Hydrogen sulfide + Pyruvate + Thioredoxin disulfide (R03105, EC 2.8.1.2). Catalysed by thiosulfate/3-mercaptopyruvate sulfurtransferase: RE92_19610.
  Pyruvate <=> Acetate. Pyruvate + Ubiquinone + H2O <=> Acetate + Ubiquinol + CO2 (R03145, EC 1.2.5.1). Catalysed by pyruvate dehydrogenase (quinone): RE92_01665.
  L-Cysteine + [Enzyme]-cysteine <=> [Enzyme]-S-sulfanylcysteine. [Enzyme]-cysteine + L-Cysteine <=> [Enzyme]-S-sulfanylcysteine + L-Alanine (R07460, EC 2.8.1.7). Catalysed by cysteine desulfurase: RE92_00900, RE92_18195, RE92_20350.
  Phosphoenolpyruvate <=> Pyruvate. Nucleoside triphosphate + Pyruvate <=> NDP + Phosphoenolpyruvate (R02320, EC 2.7.1.40). Catalysed by pyruvate kinase: RE92_03930, RE92_10235.
  Oxaloacetate <=> L-Aspartate. L-Aspartate + H2O + Oxygen <=> Oxaloacetate + Ammonia + Hydrogen peroxide (R00357, EC 1.4.3.16). Catalysed by L-aspartate oxidase: RE92_11400, RE92_22955.
  L-Threonine O-3-phosphate <=> D-1-Aminopropan-2-ol O-phosphate. L-Threonine O-3-phosphate <=> D-1-Aminopropan-2-ol O-phosphate + CO2 (R06530, EC 4.1.1.81). Catalysed by threonine-phosphate decarboxylase: RE92_05265.
  2-Oxoglutarate <=> Succinyl-CoA. 2-Oxoglutarate + CoA + NAD+ <=> Succinyl-CoA + CO2 + NADH + H+ (R08549, EC 1.2.1.105). Catalysed by 2-oxoglutarate dehydrogenase E1 component: RE92_04920; dihydrolipoyl dehydrogenase: RE92_08585, RE92_21740, RE92_23205; 2-oxoglutarate dehydrogenase E2 component (dihydrolipoamide succinyltransferase): RE92_04915.
  D-Glutamate <=> D-Glutamine. D-Glutamine + H2O <=> D-Glutamate + Ammonia (R01579, EC 3.5.1.2). Catalysed by glutaminase: RE92_23705; phosphoribosylformylglycinamidine synthase subunit PurQ / glutaminase: RE92_07750.
  5'-Methylthioadenosine <=> 5'-S-Methyl-5'-thioinosine. 5'-Methylthioadenosine + H2O <=> 5'-S-Methyl-5'-thioinosine + Ammonia (R09660, EC 3.5.4.31). Catalysed by 5-methylthioadenosine/S-adenosylhomocysteine deaminase: RE92_22300.
  2-Hydroxy-6-oxoocta-2,4,7-trienoate <=> 3-Vinylcatechol. 3-Vinylcatechol + Oxygen <=> 2-Hydroxy-6-oxoocta-2,4,7-trienoate (R05404, EC 1.13.11.2). Catalysed by catechol 2,3-dioxygenase: RE92_23700.
  (S)-3-Hydroxyisobutyrate <=> (S)-Methylmalonate semialdehyde. (S)-3-Hydroxyisobutyrate + NAD+ <=> (S)-Methylmalonate semialdehyde + NADH + H+ (R05066, EC 1.1.1.31). Catalysed by 3-hydroxyisobutyrate dehydrogenase: RE92_05320.
  (S)-Methylmalonate semialdehyde <=> Methylmalonate. (S)-Methylmalonate semialdehyde + NAD+ + H2O <=> Methylmalonate + NADH + H+ (R03869, EC 1.2.1.3). Catalysed by aldehyde dehydrogenase (NAD+): RE92_11300.
  2-Methylpropanoyl-CoA <=> [Dihydrolipoyllysine-residue (2-methylpropanoyl)transferase] S-(2-methylpropanoyl)dihydrolipoyllysine. 2-Methylpropanoyl-CoA + Enzyme N6-(dihydrolipoyl)lysine <=> CoA + [Dihydrolipoyllysine-residue (2-methylpropanoyl)transferase] S-(2-methylpropanoyl)dihydrolipoyllysine (R02662, EC 2.3.1.168). Catalysed by 2-oxoisovalerate dehydrogenase E2 component (dihydrolipoyl transacylase): RE92_21755.
  2-Phenylacetamide <=> Phenylacetic acid. 2-Phenylacetamide + H2O <=> Phenylacetic acid + Ammonia (R02540, EC 3.5.1.4). Catalysed by amidase: RE92_00140.
  3-Fumarylpyruvate <=> Fumarate + Pyruvate. 3-Fumarylpyruvate + H2O <=> Fumarate + Pyruvate (R01085, EC 3.7.1.20). Catalysed by fumarylpyruvate hydrolase: RE92_03410.
  Mandelonitrile <=> Prunasin. Prunasin + H2O <=> Mandelonitrile + D-Glucose (R02558, EC 3.2.1.21). Catalysed by beta-glucosidase: RE92_06340, RE92_07180, RE92_10145, RE92_13445; beta-glucosidase: RE92_15715, RE92_17695.
  Prunasin <=> Amygdalin. Prunasin + D-Glucose <=> Amygdalin + H2O (R02985, EC 3.2.1.21). Catalysed by beta-glucosidase: RE92_06340, RE92_07180, RE92_10145, RE92_13445; beta-glucosidase: RE92_15715, RE92_17695.
  Isoquercitrin <=> Rutin. Rutin + H2O <=> Isoquercitrin + beta-L-Rhamnose (R13063, EC 3.2.1.40). Catalysed by alpha-L-rhamnosidase: RE92_19345.
  Quercetin <=> Isoquercitrin. Isoquercitrin + H2O <=> Quercetin + beta-D-Glucose (R13065, EC 3.2.1.21). Catalysed by beta-glucosidase: RE92_06340, RE92_07180, RE92_10145, RE92_13445; beta-glucosidase: RE92_15715, RE92_17695.
  Itaconate <=> Itaconyl-CoA. ATP + Itaconate + CoA <=> ADP + Orthophosphate + Itaconyl-CoA (R02404, EC 6.2.1.5). Catalysed by succinyl-CoA synthetase alpha subunit: RE92_02475; succinyl-CoA synthetase beta subunit: sucC.
  Glycerone phosphate <=> Methylglyoxal. Glycerone phosphate <=> Methylglyoxal + Orthophosphate (R01016, EC 4.2.3.3). Catalysed by methylglyoxal synthase: RE92_22245.
  GTP <=> Guanosine 3'-diphosphate 5'-triphosphate. ATP + GTP <=> AMP + Guanosine 3'-diphosphate 5'-triphosphate (R00429, EC 2.7.6.5). Catalysed by GTP diphosphokinase / guanosine-3',5'-bis(diphosphate) 3'-diphosphatase: RE92_18100; GTP pyrophosphokinase: RE92_03230, RE92_08915, RE92_16915.
  Guanosine 3'-diphosphate 5'-triphosphate <=> Guanosine 3',5'-bis(diphosphate). Guanosine 3'-diphosphate 5'-triphosphate + H2O <=> Guanosine 3',5'-bis(diphosphate) + Orthophosphate (R03409, EC 3.6.1.11, 3.6.1.40). Catalysed by exopolyphosphatase / guanosine-5'-triphosphate,3'-diphosphate pyrophosphatase: RE92_16795.
  Guanosine 3',5'-bis(diphosphate) <=> GDP. Guanosine 3',5'-bis(diphosphate) + H2O <=> GDP + Diphosphate (R00336, EC 3.1.7.2). Catalysed by GTP diphosphokinase / guanosine-3',5'-bis(diphosphate) 3'-diphosphatase: RE92_18100.
  GDP <=> GTP. GTP + Pyruvate <=> GDP + Phosphoenolpyruvate (R00430, EC 2.7.1.40). Catalysed by pyruvate kinase: RE92_03930, RE92_10235.
  GTP <=> 3',5'-Cyclic GMP. GTP <=> 3',5'-Cyclic GMP + Diphosphate (R00434, EC 4.6.1.1). Catalysed by adenylate cyclase: RE92_24690.
  Guanine <=> GMP. GMP + Diphosphate <=> Guanine + 5-Phospho-alpha-D-ribose 1-diphosphate (R01229, EC 2.4.2.22, 2.4.2.8). Catalysed by hypoxanthine phosphoribosyltransferase: RE92_11410; xanthine phosphoribosyltransferase: RE92_03185, RE92_12560.
  Xanthine <=> Xanthosine 5'-phosphate. Xanthosine 5'-phosphate + Diphosphate <=> Xanthine + 5-Phospho-alpha-D-ribose 1-diphosphate (R02142, EC 2.4.2.22, 2.4.2.8). Catalysed by hypoxanthine phosphoribosyltransferase: RE92_11410; xanthine phosphoribosyltransferase: RE92_03185, RE92_12560.
  Xanthosine 5'-phosphate <=> Xanthosine. Xanthosine 5'-phosphate + H2O <=> Xanthosine + Orthophosphate (R02719, EC 3.1.3.5). Catalysed by 5'-nucleotidase / UDP-sugar diphosphatase: RE92_06280.
  Xanthosine <=> Xanthine. Xanthosine + Orthophosphate <=> Xanthine + alpha-D-Ribose 1-phosphate (R02297, EC 2.4.2.1). Catalysed by purine-nucleoside phosphorylase: RE92_21800; purine-nucleoside phosphorylase: RE92_15405; purine/pyrimidine-nucleoside phosphorylase: RE92_05325.
  dGTP <=> dGMP. dGTP + H2O <=> dGMP + Diphosphate (R01855, EC 3.6.1.-). Catalysed by XTP/dITP diphosphohydrolase: RE92_17505.
  dGTP <=> Deoxyguanosine. dGTP + H2O <=> Deoxyguanosine + Triphosphate (R01856, EC 3.1.5.1). Catalysed by dGTPase: RE92_06140.
  Deoxyguanosine <=> dGMP. ATP + Deoxyguanosine <=> ADP + dGMP (R01967, EC 2.7.1.113). Catalysed by deoxyguanosine kinase: RE92_07355.
  Deoxyguanosine <=> dGMP. dGMP + H2O <=> Deoxyguanosine + Orthophosphate (R01968, EC 3.1.3.5). Catalysed by 5'-nucleotidase / UDP-sugar diphosphatase: RE92_06280.
  Deoxyguanosine <=> Guanine. Deoxyguanosine + Orthophosphate <=> Guanine + 2-Deoxy-D-ribose 1-phosphate (R01969, EC 2.4.2.1). Catalysed by purine-nucleoside phosphorylase: RE92_21800; purine-nucleoside phosphorylase: RE92_15405.
  GTP <=> dGTP. GTP + Formate <=> dGTP + CO2 + H2O (R11633, EC 1.1.98.6). Catalysed by ribonucleoside-triphosphate reductase (formate): RE92_13435.
  Dihydrofolate <=> Folate. Dihydrofolate + NAD+ <=> Folate + NADH + H+ (R02235, EC 1.5.1.3). Catalysed by dihydrofolate reductase: RE92_23215.
  Folate <=> Tetrahydrofolate. Tetrahydrofolate + 2 NAD+ <=> Folate + 2 NADH + 2 H+ (R00937, EC 1.5.1.3). Catalysed by dihydrofolate reductase: RE92_23215.
  Tetrahydrofolate <=> 10-Formyltetrahydrofolate. 10-Formyltetrahydrofolate + H2O <=> Formate + Tetrahydrofolate (R00944, EC 3.5.1.10). Catalysed by formyltetrahydrofolate deformylase: RE92_05335.
  Folinic acid <=> 5,10-Methenyltetrahydrofolate. ATP + Folinic acid + H+ <=> ADP + Orthophosphate + 5,10-Methenyltetrahydrofolate (R02301, EC 6.3.3.2). Catalysed by 5-formyltetrahydrofolate cyclo-ligase: RE92_05790.
  Tetrahydrofolate <=> 10-Formyltetrahydrofolate. L-Methionyl-tRNA + 10-Formyltetrahydrofolate <=> Tetrahydrofolate + N-Formylmethionyl-tRNA (R03940, EC 2.1.2.9). Catalysed by methionyl-tRNA formyltransferase: RE92_21280.
  Tetrahydrofolate <=> 5,10-Methenyltetrahydrofolate. 5'-Phosphoribosylglycinamide + 5,10-Methenyltetrahydrofolate + H2O <=> 5'-Phosphoribosyl-N-formylglycinamide + Tetrahydrofolate (R04326, EC 2.1.2.2). Catalysed by phosphoribosylglycinamide formyltransferase 1: RE92_07725.
  Folate <=> Tetrahydrofolate. Tetrahydrofolate + 2 NADP+ <=> Folate + 2 NADPH + 2 H+ (R00940, EC 1.5.1.3). Catalysed by dihydrofolate reductase: RE92_23215.
  Dihydrofolate <=> Folate. Dihydrofolate + NADP+ <=> Folate + NADPH + H+ (R02236, EC 1.5.1.3). Catalysed by dihydrofolate reductase: RE92_23215.
  L-Methionine <=> Methanethiol. O-Acetyl-L-homoserine + Methanethiol <=> L-Methionine + Acetate (R00651, EC 2.5.1.49). Catalysed by O-acetylhomoserine (thiol)-lyase: RE92_09110.
  Thiosulfate <=> Sulfite. Thiosulfate + Cyanide ion <=> Sulfite + Thiocyanate (R01931, EC 2.8.1.1). Catalysed by thiosulfate/3-mercaptopyruvate sulfurtransferase: RE92_19610.
  Adenosine <=> Adenine. Adenosine + Orthophosphate <=> Adenine + alpha-D-Ribose 1-phosphate (R01561, EC 2.4.2.1). Catalysed by purine-nucleoside phosphorylase: RE92_21800; purine-nucleoside phosphorylase: RE92_15405; purine-nucleoside/S-methyl-5'-thioadenosine phosphorylase / adenosine deaminase: RE92_20540; purine/pyrimidine-nucleoside phosphorylase: RE92_05325.
  AMP <=> Adenine. AMP + Diphosphate <=> Adenine + 5-Phospho-alpha-D-ribose 1-diphosphate (R00190, EC 2.4.2.7). Catalysed by adenine phosphoribosyltransferase: RE92_18085.
  ATP <=> 3',5'-Cyclic AMP. ATP <=> 3',5'-Cyclic AMP + Diphosphate (R00089, EC 4.6.1.1). Catalysed by adenylate cyclase: RE92_24690.
  dATP <=> dADP. dATP + Pyruvate <=> dADP + Phosphoenolpyruvate (R01138, EC 2.7.1.40). Catalysed by pyruvate kinase: RE92_03930, RE92_10235.
  dADP <=> dAMP. ATP + dAMP <=> ADP + dADP (R01547, EC 2.7.4.3). Catalysed by adenylate kinase: RE92_14925.
  dAMP <=> Deoxyadenosine. dAMP + H2O <=> Deoxyadenosine + Orthophosphate (R02088, EC 3.1.3.5). Catalysed by 5'-nucleotidase / UDP-sugar diphosphatase: RE92_06280.
  Deoxyadenosine <=> Adenine. Deoxyadenosine + Orthophosphate <=> Adenine + 2-Deoxy-D-ribose 1-phosphate (R02557, EC 2.4.2.1). Catalysed by purine-nucleoside phosphorylase: RE92_21800; purine-nucleoside phosphorylase: RE92_15405.
  dAMP <=> Deoxyadenosine. ATP + Deoxyadenosine <=> ADP + dAMP (R02089, EC 2.7.1.76). Catalysed by deoxyadenosine/deoxycytidine kinase: RE92_07350.
  ATP <=> dATP. ATP + Formate <=> dATP + CO2 + H2O (R11634, EC 1.1.98.6). Catalysed by ribonucleoside-triphosphate reductase (formate): RE92_13435.
  Methanesulfonic acid <=> Sulfite. Methanesulfonic acid + Reduced FMN + Oxygen <=> FMN + Sulfite + H2O + Formaldehyde (R10206, EC 1.14.14.34, 1.14.14.5). Catalysed by FMN reductase: RE92_01455.
  L-Methionine <=> L-Methionine S-oxide. L-Methionine + Thioredoxin disulfide + H2O <=> L-Methionine S-oxide + Thioredoxin (R02025, EC 1.8.4.14). Catalysed by L-methionine (R)-S-oxide reductase: RE92_08250.
  Cob(I)yrinate a,c diamide <=> Adenosyl cobyrinate a,c diamide. Cob(I)yrinate a,c diamide + ATP <=> Adenosyl cobyrinate a,c diamide + Triphosphate (R05220, EC 2.5.1.17). Catalysed by cob(I)alamin adenosyltransferase: RE92_04680.
  1-(5'-Phosphoribosyl)-5-amino-4-imidazolecarboxamide <=> 5-Amino-4-imidazolecarboxyamide. 1-(5'-Phosphoribosyl)-5-amino-4-imidazolecarboxamide + Diphosphate <=> 5-Amino-4-imidazolecarboxyamide + 5-Phospho-alpha-D-ribose 1-diphosphate (R04378, EC 2.4.2.7). Catalysed by adenine phosphoribosyltransferase: RE92_18085.
  Hypoxanthine <=> Adenine. Adenine + H2O <=> Hypoxanthine + Ammonia (R01244, EC 3.5.4.2). Catalysed by adenine deaminase: RE92_02925, RE92_13370.
  Hypoxanthine <=> Deoxyinosine. Deoxyinosine + Orthophosphate <=> Hypoxanthine + 2-Deoxy-D-ribose 1-phosphate (R02748, EC 2.4.2.1). Catalysed by purine-nucleoside phosphorylase: RE92_21800; purine-nucleoside phosphorylase: RE92_15405.
  IMP <=> Hypoxanthine. IMP + Diphosphate <=> Hypoxanthine + 5-Phospho-alpha-D-ribose 1-diphosphate (R01132, EC 2.4.2.8). Catalysed by hypoxanthine phosphoribosyltransferase: RE92_11410.
  Dimethylallyl diphosphate <=> tRNA containing 6-isopentenyladenosine. Dimethylallyl diphosphate + tRNA adenine <=> Diphosphate + tRNA containing 6-isopentenyladenosine (R01122, EC 2.5.1.75). Catalysed by tRNA dimethylallyltransferase: RE92_22735.
  3-Methyl-2-oxobutanoic acid <=> [Dihydrolipoyllysine-residue (2-methylpropanoyl)transferase] S-(2-methylpropanoyl)dihydrolipoyllysine. 3-Methyl-2-oxobutanoic acid + Enzyme N6-(lipoyl)lysine <=> [Dihydrolipoyllysine-residue (2-methylpropanoyl)transferase] S-(2-methylpropanoyl)dihydrolipoyllysine + CO2 (R01701, EC 1.2.4.4). Catalysed by 2-oxoisovalerate dehydrogenase E1 component subunit alpha: RE92_21745; 2-oxoisovalerate dehydrogenase E1 component subunit beta: RE92_21750.
  2-Oxobutanoate <=> Propanoyl-CoA. 2 Oxidized ferredoxin + 2-Oxobutanoate + CoA <=> 2 Reduced ferredoxin + Propanoyl-CoA + CO2 + 2 H+ (R01199, EC 1.2.7.1). Catalysed by pyruvate ferredoxin oxidoreductase alpha subunit: RE92_21865; pyruvate ferredoxin oxidoreductase gamma subunit: RE92_21860.
  2-Oxobutanoate <=> Propanoyl-CoA. 2-Oxobutanoate + CoA <=> Propanoyl-CoA + Formate (R06987, EC 2.3.1.54). Catalysed by formate C-acetyltransferase: RE92_21480.
  2-Oxobutanoate <=> 2-(alpha-Hydroxypropyl)thiamine diphosphate. 2-Oxobutanoate + Thiamin diphosphate <=> 2-(alpha-Hydroxypropyl)thiamine diphosphate + CO2 (R10996, EC 1.2.4.4). Catalysed by 2-oxoisovalerate dehydrogenase E1 component subunit alpha: RE92_21745; 2-oxoisovalerate dehydrogenase E1 component subunit beta: RE92_21750.
  2-(alpha-Hydroxypropyl)thiamine diphosphate <=> Enzyme N6-(S-propyldihydrolipoyl)lysine. 2-(alpha-Hydroxypropyl)thiamine diphosphate + Enzyme N6-(lipoyl)lysine <=> Enzyme N6-(S-propyldihydrolipoyl)lysine + Thiamin diphosphate (R10997, EC 1.2.4.4). Catalysed by 2-oxoisovalerate dehydrogenase E1 component subunit alpha: RE92_21745; 2-oxoisovalerate dehydrogenase E1 component subunit beta: RE92_21750.
  (S)-3-Methyl-2-oxopentanoic acid <=> [Dihydrolipoyllysine-residue (2-methylpropanoyl)transferase] S-(2-methylbutanoyl)dihydrolipoyllysine. (S)-3-Methyl-2-oxopentanoic acid + Enzyme N6-(lipoyl)lysine <=> [Dihydrolipoyllysine-residue (2-methylpropanoyl)transferase] S-(2-methylbutanoyl)dihydrolipoyllysine + CO2 (R04225, EC 1.2.4.4). Catalysed by 2-oxoisovalerate dehydrogenase E1 component subunit alpha: RE92_21745; 2-oxoisovalerate dehydrogenase E1 component subunit beta: RE92_21750.
  (S)-2-Methylbutanoyl-CoA <=> [Dihydrolipoyllysine-residue (2-methylpropanoyl)transferase] S-(2-methylbutanoyl)dihydrolipoyllysine. (S)-2-Methylbutanoyl-CoA + Enzyme N6-(dihydrolipoyl)lysine <=> CoA + [Dihydrolipoyllysine-residue (2-methylpropanoyl)transferase] S-(2-methylbutanoyl)dihydrolipoyllysine (R03174, EC 2.3.1.168). Catalysed by 2-oxoisovalerate dehydrogenase E2 component (dihydrolipoyl transacylase): RE92_21755.
  alpha-D-Glucose <=> D-Fructose (R00878, EC 5.3.1.5). Catalysed by xylose isomerase: RE92_15810.
  D-Fructose <=> D-Fructose 6-phosphate. ATP + D-Fructose <=> ADP + D-Fructose 6-phosphate (R00760, EC 2.7.1.4). Catalysed by fructokinase: RE92_04660.
  D-Fructose 1-phosphate <=> Glycerone phosphate. D-Fructose 1-phosphate <=> Glycerone phosphate + D-Glyceraldehyde (R02568, EC 4.1.2.13). Catalysed by fructose-bisphosphate aldolase, class II: RE92_11010.
  D-Fructose 1-phosphate <=> D-Fructose 1,6-bisphosphate. ATP + D-Fructose 1-phosphate <=> ADP + D-Fructose 1,6-bisphosphate (R13203, EC 2.7.1.56). Catalysed by 1-phosphofructokinase: RE92_03720.
  D-Mannose <=> D-Mannose 6-phosphate. Protein N(pi)-phospho-L-histidine + D-Mannose <=> Protein histidine + D-Mannose 6-phosphate (R02630, EC 2.7.1.191). Catalysed by mannose PTS system EIIA component: RE92_09495; mannose PTS system EIIAB component: RE92_09490; mannose PTS system EIIC component: RE92_09485; mannose PTS system EIID component: RE92_09480; mannose PTS system EIIBCA component: RE92_12245.
  D-Fructose <=> D-Fructose 1-phosphate. Protein N(pi)-phospho-L-histidine + D-Fructose <=> Protein histidine + D-Fructose 1-phosphate (R03232, EC 2.7.1.202). Catalysed by fructose PTS system EIIBC or EIIC component: RE92_03715.
  alpha-D-Glucose <=> beta-D-Glucose (R01602, EC 5.1.3.3). Catalysed by aldose 1-epimerase: RE92_16590, RE92_23655.
  beta-D-Glucose <=> beta-D-Glucose 6-phosphate. ATP + beta-D-Glucose <=> ADP + beta-D-Glucose 6-phosphate (R01600, EC 2.7.1.2). Catalysed by glucokinase: RE92_09995, RE92_10805.
  alpha-D-Glucose <=> Dextrin. Dextrin + H2O <=> D-Glucose + Dextrin (R01791, EC 3.2.1.10). Catalysed by oligo-1,6-glucosidase: RE92_09545.
  alpha-D-Glucose 6-phosphate <=> alpha-D-Glucose. Protein N(pi)-phospho-L-histidine + D-Glucose <=> Protein histidine + alpha-D-Glucose 6-phosphate (R02738, EC 2.7.1.199). Catalysed by sugar PTS system EIIA component: RE92_11145; glucose PTS system EIICBA or EIICB component: RE92_18360, RE92_21070.
  CTP <=> CMP. CTP + H2O <=> CMP + Diphosphate (R00515, EC 3.6.1.-). Catalysed by nucleoside triphosphate pyrophosphatase: RE92_17830.
  CMP <=> Cytidine. CMP + H2O <=> Cytidine + Orthophosphate (R00511, EC 3.1.3.5). Catalysed by 5'-nucleotidase / UDP-sugar diphosphatase: RE92_06280.
  Cytidine <=> Uridine. Cytidine + H2O <=> Uridine + Ammonia (R01878, EC 3.5.4.5). Catalysed by cytidine deaminase: RE92_15390.
  Cytidine <=> Cytosine. Cytidine + Orthophosphate <=> Cytosine + alpha-D-Ribose 1-phosphate (R02296, EC 2.4.2.2). Catalysed by pyrimidine-nucleoside phosphorylase: deoA; purine/pyrimidine-nucleoside phosphorylase: RE92_05325.
  CMP <=> Cytidine. ATP + Cytidine <=> ADP + CMP (R00513, EC 2.7.1.48). Catalysed by uridine kinase: RE92_10450.
  CMP <=> Cytidine. UTP + Cytidine <=> UDP + CMP (R00516). Catalysed by uridine kinase: RE92_10450.
  CMP <=> Cytidine. GTP + Cytidine <=> GDP + CMP (R00517, EC 2.7.1.48). Catalysed by uridine kinase: RE92_10450.
  CMP <=> Cytidine. dATP + Cytidine <=> dADP + CMP (R01548). Catalysed by uridine kinase: RE92_10450.
  CMP <=> Cytidine. dGTP + Cytidine <=> dGDP + CMP (R02091). Catalysed by uridine kinase: RE92_10450.
